De Novo Triacylglycerol Biosynthesis TG(i-21:0/i-24:0/10:0) (SMP0041550, PW042454)

Organism: Homo sapiens
Category: Metabolic

Summary:
A triglyceride (TG, triacylglycerol, TAG, or triacylglyceride) is an ester derived from glycerol and three fatty acids. Triglycerides are the main constituents of body fat in humans and other animals, as well as vegetable fat. They are also present in the blood to enable the bidirectional transference of adipose fat and blood glucose from the liver, and are a major component of human skin oils. (Wikipedia) De novo biosynthesis of triglycerides is also known as the phosphatidic acid pathway, and it is mainly associated with the liver and adipose tissue. All membrane-localized enzymes are coloured dark green in the image. First, dihydroxyacetone phosphate (or glycerone phosphate) from glycolysis is used by the cytosolic enzyme glycerol-3-phosphate dehydrogenase [NAD(+)] to synthesize sn-glycerol 3-phosphate. Second, the mitochondrial outer membrane enzyme glycerol-3-phosphate acyltransferase esterifies an acyl-group to the sn-1 position of sn-glycerol 3-phosphate to form 1-acyl-sn-glycerol 3-phosphate (lysophosphatidic acid or LPA). The next three steps are localized to the endoplasmic reticulum membrane. The enzyme 1-acyl-sn-glycerol-3-phosphate acyltransferase converts LPA into phosphatidic acid (1,2-diacyl-sn-glycerol 3-phosphate) by esterifying an acyl-group to the sn-2 position of the glycerol backbone. Next, magnesium-dependent phosphatidate phosphatase catalyzes the conversion of phosphatidic acid into diacylglycerol. Last, the enzyme diacylglycerol O-acyltransferase synthesizes triacylglycerol from diacylglycerol and a fatty acyl-CoA.

Reactions:
1. NADH + Dihydroxyacetone phosphate + Hydrogen Ion => NAD + Glycerol 3-phosphate; catalysed by Glycerol-3-phosphate dehydrogenase [NAD(+)], cytoplasmic (GPD1)
2. Isoheneicosanoyl-CoA + Glycerol 3-phosphate => Coenzyme A + LPA(i-21:0/0:0); catalysed by Glycerol-3-phosphate acyltransferase 1, mitochondrial (GPAM)
3. Isotetracosanoyl-CoA + LPA(i-21:0/0:0) => Coenzyme A + PA(i-21:0/i-24:0); catalysed by 1-acyl-sn-glycerol-3-phosphate acyltransferase alpha (AGPAT1)
4. Water + PA(i-21:0/i-24:0) => DG(i-21:0/i-24:0/0:0) + Phosphate; catalysed by Phosphatidate phosphatase LPIN1 (LPIN1)
5. DG(i-21:0/i-24:0/0:0) + Decanoyl-CoA => Coenzyme A + TG(i-21:0/i-24:0/10:0); catalysed by Diacylglycerol O-acyltransferase 1 (DGAT1)

Linked pathways:
Glycolysis via Dihydroxyacetone phosphate

Proteins:
Glycerol-3-phosphate acyltransferase 1, mitochondrial (GPAM, Q9HCL2); Glycerol-3-phosphate dehydrogenase [NAD(+)], cytoplasmic (GPD1, P21695); 1-acyl-sn-glycerol-3-phosphate acyltransferase alpha (AGPAT1, Q99943); Diacylglycerol O-acyltransferase 1 (DGAT1, O75907); Phosphatidate phosphatase LPIN1 (LPIN1, Q14693)

Metabolites:
Coenzyme A; DG(i-21:0/i-24:0/0:0); Decanoyl-CoA; Dihydroxyacetone phosphate; Glycerol 3-phosphate; Hydrogen Ion; Isoheneicosanoyl-CoA; Isotetracosanoyl-CoA; LPA(i-21:0/0:0); NAD; NADH; PA(i-21:0/i-24:0); Phosphate; TG(i-21:0/i-24:0/10:0); Water

References:
PMID 18238778, PMID 21873652, PMID 16214399, PMID 8944226, PMID 24549054, PMID 7772607, PMID 14702039, PMID 17974005